Gut microbiome atlas model msp_0138: Chloroalkane and chloroalkene degradation
Organism: Bifidobacterium pseudocatenulatum (metagenomic species pangenome msp_0138)
8 reactions.
The model file names no subsystems; reactions are grouped by the subsystem or pathway that their identifiers have in BiGG, VMH, KEGG or MetaCyc, so a group may be only a fragment of its pathway.

- H2O + Dutch liquid <-> H+ + Cl- + 2-Chloroethanol in the cytosol. 1,2-Dichloroethane halidohydrolase (EC 3.8.1.5), no gene assigned.
- H2O + trans-1,3-Dichloropropene <-> H+ + Cl- + trans-3-Chloro-2-propene-1-ol in the cytosol. trans-1,3-Dichloropropene chlorohydrolase (EC 3.8.1.5), no gene assigned.
- H2O + cis-1,3-Dichloropropene <-> H+ + Cl- + cis-3-Chloro-2-propene-1-ol in the cytosol. cis-1,3-Dichloropropene chlorohydrolase (EC 3.8.1.5), no gene assigned.
- NAD + cis-3-Chloro-2-propene-1-ol <-> NADH + H+ + cis-3-Chloroallyl aldehyde in the cytosol. cis-3-Chloro-2-propene-1-ol:NAD+ oxidoreductase (EC 1.1.1.1), no gene assigned.
- H2O + cis-3-Chloroallyl aldehyde -> 3 H+ + cis-3-Chloroacrylic acid in the cytosol. rxn06890 (EC 1.2.1.3), no gene assigned.
- NAD + trans-3-Chloro-2-propene-1-ol <-> NADH + H+ + 3-Chloroallyl aldehyde in the cytosol. trans-3-Chloro-2-propene-1-ol:NAD+ oxidoreductase (EC 1.1.1.1), no gene assigned.
- H2O + 3-Chloroallyl aldehyde -> 3 H+ + trans-3-Chloroacrylic acid in the cytosol. rxn03552 (EC 1.2.1.3), no gene assigned.
- H2O + NAD + 2-Chloroethanal -> NADH + 2 H+ + Chloroacetic acid in the cytosol. Chloroacetaldehyde:NAD+ oxidoreductase (EC 1.2.1.3), no gene assigned.